Generated by homology with MetaCyc database (JunGeng/Microbiota-D3): genome-scale metabolic model of Thomasclavelia ramosa DSM 1402
File Erysipelatoclostridium_ramosum_DSM_1402_Metacyc.xml in the GitHub repository JunGeng/Microbiota-D3.
This file was generated using the exportModel function in RAVEN Toolbox 2.0 and OutputSBML in libSBML

The model has 703 reactions, 974 metabolites and 762 genes. Metabolites by compartment: system 974.

Subsystems (reactions, genes):
- Reactions with no subsystem: 252, 368
- tRNA charging: 17, 18
- heterolactic fermentation: 14, 17
- Bifidobacterium shunt: 12, 19
- glycolysis III (from glucose): 11, 20
- glycolysis I (from glucose 6-phosphate): 10, 16
- mixed acid fermentation: 10, 10
- glycolysis II (from fructose 6-phosphate): 9, 15
- superpathway of glucose and xylose degradation: 8, 11
- methylerythritol phosphate pathway I: 8, 9
- L-histidine biosynthesis: 8, 7
- folate transformations II: 8, 7
- UDP-N-acetylmuramoyl-pentapeptide biosynthesis II (lysine-containing): 8, 8
- anhydromuropeptides recycling I: 8, 9
- formaldehyde assimilation III (dihydroxyacetone cycle): 8, 9
- glycolysis IV (plant cytosol): 8, 14
- gluconeogenesis II (Methanobacterium thermoautotrophicum): 8, 10
- methylerythritol phosphate pathway II: 7, 8
- N10-formyl-tetrahydrofolate biosynthesis: 7, 6
- purine nucleobases degradation II (anaerobic): 7, 8
- gluconeogenesis III: 7, 7
- UDP-N-acetylmuramoyl-pentapeptide biosynthesis I (meso-diaminopimelate containing): 7, 7
- gluconeogenesis I: 7, 7
- Calvin-Benson-Bassham cycle: 7, 8
- L-lysine biosynthesis I: 7, 9
- Rubisco shunt: 7, 9
- L-tryptophan biosynthesis: 6, 6
- folate transformations I: 6, 5
- glycerol degradation to butanol: 6, 7
- formaldehyde assimilation II (assimilatory RuMP Cycle): 6, 12
- glycolysis V (Pyrococcus): 6, 7
- pyrimidine deoxyribonucleotides biosynthesis from CTP: 6, 5
- UMP biosynthesis III: 6, 9
- L-lysine biosynthesis II: 6, 8
- L-lysine biosynthesis III: 6, 8
- L-lysine biosynthesis VI: 6, 8
- bile acids degradation: 6, 2
- tea aroma glycosidic precursor bioactivation: 6, 1
- UDP-N-acetyl-D-glucosamine biosynthesis I: 5, 4
- TCA cycle II (plants and fungi): 5, 4
- TCA cycle III (animals): 5, 4
- purine ribonucleosides degradation: 5, 3
- inosine-5'-phosphate biosynthesis II: 5, 4
- formaldehyde assimilation I (serine pathway): 5, 5
- L-methionine biosynthesis I: 5, 6
- Entner-Doudoroff pathway I: 5, 6
- partial TCA cycle (obligate autotrophs): 5, 4
- UDP-N-acetyl-D-galactosamine biosynthesis II: 5, 9
- type I lipoteichoic acid biosynthesis (S. aureus): 5, 5
- reductive acetyl coenzyme A pathway I (homoacetogenic bacteria): 5, 4
- L-arginine biosynthesis IV (archaebacteria): 5, 6
- pyrimidine deoxyribonucleotides de novo biosynthesis I: 5, 4
- pyrimidine deoxyribonucleotides de novo biosynthesis IV: 5, 4
- superpathway of pyrimidine deoxyribonucleotides de novo biosynthesis (E. coli): 5, 4
- superpathway of fermentation (Chlamydomonas reinhardtii): 5, 5
- UMP biosynthesis I: 5, 6
- UMP biosynthesis II: 5, 6
- UDP-N-acetylmuramoyl-pentapeptide biosynthesis III (meso-diaminopimelate containing): 5, 5
- ethylene biosynthesis V (engineered): 5, 4
- L-arginine biosynthesis II (acetyl cycle): 5, 6
- thiamine salvage IV (yeast): 5, 3
- UDP-N-acetyl-D-glucosamine biosynthesis II: 4, 7
- Entner-Doudoroff pathway III (semi-phosphorylative): 4, 6
- L-glutamine biosynthesis III: 4, 3
- inosine-5'-phosphate biosynthesis I: 4, 3
- guanosine ribonucleotides de novo biosynthesis: 4, 4
- tetrapyrrole biosynthesis I (from glutamate): 4, 5
- 5-aminoimidazole ribonucleotide biosynthesis I: 4, 6
- CDP-diacylglycerol biosynthesis III: 4, 4
- ppGpp biosynthesis: 4, 2
- 1,3-propanediol biosynthesis (engineered): 4, 12
- sucrose biosynthesis II: 4, 7
- stachyose degradation: 4, 4
- sucrose degradation II (sucrose synthase): 4, 4
- poly(3-O-beta-D-glucopyranosyl-N-acetylgalactosamine 1-phosphate) wall teichoic acid biosynthesis: 4, 5
- poly(glycerol phosphate) wall teichoic acid biosynthesis: 4, 5
- poly(ribitol phosphate) wall teichoic acid biosynthesis I (B. subtilis): 4, 5
- Entner-Doudoroff pathway II (non-phosphorylative): 4, 6
- sucrose biosynthesis I (from photosynthesis): 4, 4
- nucleoside and nucleotide degradation (archaea): 4, 4
- D-galactose degradation I (Leloir pathway): 4, 4
- D-galactose degradation V (Leloir pathway): 4, 4
- TCA cycle I (prokaryotic): 4, 3
- TCA cycle IV (2-oxoglutarate decarboxylase): 4, 3
- TCA cycle V (2-oxoglutarate:ferredoxin oxidoreductase): 4, 3
- TCA cycle VII (acetate-producers): 4, 3
- TCA cycle VIII (helicobacter): 4, 3
- methylaspartate cycle: 4, 3
- reductive TCA cycle I: 4, 4
- reductive TCA cycle II: 4, 4
- L-isoleucine biosynthesis I (from threonine): 4, 6
- pyrimidine deoxyribonucleosides salvage: 4, 3
- pyrimidine deoxyribonucleotide phosphorylation: 4, 3
- pyrimidine deoxyribonucleotides de novo biosynthesis III: 4, 3
- siroheme biosynthesis: 4, 1
- chorismate biosynthesis from 3-dehydroquinate: 4, 4
- spermidine biosynthesis II: 4, 6
- L-arginine biosynthesis I (via L-ornithine): 4, 5
- L-arginine biosynthesis III (via N-acetyl-L-citrulline): 4, 5
- acetylene degradation: 4, 4
- ethanolamine utilization: 4, 4
- 1-butanol autotrophic biosynthesis (engineered): 4, 5
- pentose phosphate pathway (non-oxidative branch): 4, 5
- thiamine formation from pyrithiamine and oxythiamine (yeast): 4, 2
- NAD de novo biosynthesis I (from aspartate): 3, 3
- nicotine biosynthesis: 3, 3
- superpathway of nicotine biosynthesis: 3, 3
- adenine and adenosine salvage III: 3, 3
- inosine-5'-phosphate biosynthesis III: 3, 3
- L-methionine biosynthesis II (plants): 3, 3
- L-methionine biosynthesis IV (archaea): 3, 5
- S-adenosyl-L-methionine cycle I: 3, 3
- 5-aminoimidazole ribonucleotide biosynthesis II: 3, 5
- superpathway of 5-aminoimidazole ribonucleotide biosynthesis: 3, 5
- glucosylglycerol biosynthesis: 3, 4
- L-citrulline biosynthesis: 3, 3
- L-proline biosynthesis I: 3, 3
- L-proline biosynthesis III: 3, 3
- glycogen degradation I: 3, 6
- sucrose degradation III (sucrose invertase): 3, 6
- starch biosynthesis: 3, 4
- 3-hydroxypropanoate cycle: 3, 4
- 3-hydroxypropanoate/4-hydroxybutanate cycle: 3, 4
- glyoxylate assimilation: 3, 4
- sucrose degradation I (sucrose phosphotransferase): 3, 3
- sucrose degradation IV (sucrose phosphorylase): 3, 3
- formate assimilation into 5,10-methylenetetrahydrofolate: 3, 2
- flavin biosynthesis I (bacteria and plants): 3, 2
- flavin biosynthesis III (fungi): 3, 2
- tRNA-uridine 2-thiolation (bacteria): 3, 3
- thiazole biosynthesis II (aerobic bacteria): 3, 4
- pyrimidine deoxyribonucleotides de novo biosynthesis II: 3, 3
- dTDP-4-O-demethyl-beta-L-noviose biosynthesis: 3, 3
- dTDP-D-forosamine biosynthesis: 3, 3
- dTDP-D-olivose, dTDP-D-oliose and dTDP-D-mycarose biosynthesis: 3, 3
- dTDP-L-daunosamine biosynthesis: 3, 3
- dTDP-L-olivose biosynthesis: 3, 3
- dTDP-L-rhamnose biosynthesis: 3, 3
- dTDP-beta-L-digitoxose biosynthesis: 3, 3
- cob(II)yrinate a,c-diamide biosynthesis I (early cobalt insertion): 3, 1
- factor 430 biosynthesis: 3, 1
- L-isoleucine biosynthesis II: 3, 5
- L-isoleucine biosynthesis III: 3, 5
- UDP-N-acetyl-beta-L-fucosamine biosynthesis: 3, 2
- UDP-N-acetyl-beta-L-quinovosamine biosynthesis: 3, 3
- 2'-deoxy-alpha-D-ribose 1-phosphate degradation: 3, 3
- purine deoxyribonucleosides degradation I: 3, 1
- pyrimidine ribonucleosides salvage I: 3, 2
- pyrimidine deoxyribonucleosides degradation: 3, 2
- UTP and CTP de novo biosynthesis: 3, 3
- glyoxylate cycle: 3, 2
- urea cycle: 3, 3
- adenosine ribonucleotides de novo biosynthesis: 3, 3
- pyruvate fermentation to ethanol III: 3, 3
- anaerobic energy metabolism (invertebrates, cytosol): 3, 6
- L-cysteine biosynthesis VI (from L-methionine): 3, 4
- oleate biosynthesis IV (anaerobic): 3, 1
- 2-aminoethylphosphonate degradation I: 3, 3
- (5Z)-dodecenoate biosynthesis I: 3, 3
- palmitate biosynthesis II (bacteria and plants): 3, 3
- (5Z)-dodecenoate biosynthesis II: 3, 3
- vancomycin resistance II: 3, 4
- peptidoglycan biosynthesis II (staphylococci): 3, 5
- photosynthetic 3-hydroxybutanoate biosynthesis (engineered): 3, 4
- coenzyme A biosynthesis I (prokaryotic): 3, 2
- biotin-carboxyl carrier protein assembly: 3, 4
- fatty acid biosynthesis initiation I: 3, 4
- pentose phosphate pathway (partial): 3, 4
- type IV lipoteichoic acid biosynthesis (S. pneumoniae): 3, 4
- L-lysine biosynthesis V: 3, 5
- teichuronic acid biosynthesis (B. subtilis 168): 3, 4
- 4-amino-2-methyl-5-diphosphomethylpyrimidine biosynthesis (yeast): 3, 4
- lactose and galactose degradation I: 2, 6
- CMP-legionaminate biosynthesis I: 2, 2
- UDP-N-acetyl-D-galactosamine biosynthesis III: 2, 2
- D-fructuronate degradation: 2, 3
- inosine 5'-phosphate degradation: 2, 2
- adenine salvage: 2, 2
- L-threonine biosynthesis: 2, 2
- L-methionine biosynthesis III: 2, 2
- S-adenosyl-L-methionine cycle II: 2, 2
- beta-D-galactosaminyl-(1rarr3)-N-acetyl-alpha-D-galactosamine biosynthesis: 2, 2
- guanine and guanosine salvage: 2, 3
- tRNA-uridine 2-thiolation (yeast mitochondria): 2, 2
- all-trans-farnesol biosynthesis: 2, 1
- bisabolene biosynthesis (engineered): 2, 1
- stellatic acid biosynthesis: 2, 1
- trans, trans-farnesyl diphosphate biosynthesis: 2, 1
- purine deoxyribonucleosides salvage: 2, 2
- folate polyglutamylation: 2, 2
- glycine betaine degradation I: 2, 2
- chitobiose degradation: 2, 9
- CDP-diacylglycerol biosynthesis I: 2, 2
- CDP-diacylglycerol biosynthesis II: 2, 2
- L-Ndelta-acetylornithine biosynthesis: 2, 2
- L-ornithine biosynthesis II: 2, 2
- 2-acetamido-4-amino-2,4,6-trideoxy-alpha-D-galactosyl-diphospho-ditrans,octacis-undecaprenol biosynthesis: 2, 2
- UDP-yelosamine biosynthesis: 2, 2
- N-acetylglucosamine degradation I: 2, 4
- chitin derivatives degradation: 2, 4
- GDP-glucose biosynthesis: 2, 5
- glucose and glucose-1-phosphate degradation: 2, 5
- trehalose degradation I (low osmolarity): 2, 8
- trehalose degradation V: 2, 5
- UDP-alpha-D-glucose biosynthesis I: 2, 2
- glycogen biosynthesis I (from ADP-D-Glucose): 2, 3
- poly(ribitol phosphate) wall teichoic acid biosynthesis II (S. aureus): 2, 2
- 2-O-alpha-mannosyl-D-glycerate degradation: 2, 4
- D-galactarate degradation I: 2, 2
- D-glucarate degradation I: 2, 2
- tetrahydrofolate salvage from 5,10-methenyltetrahydrofolate: 2, 2
- C4 photosynthetic carbon assimilation cycle, NAD-ME type: 2, 2
- C4 photosynthetic carbon assimilation cycle, PEPCK type: 2, 2
- mycolyl-arabinogalactan-peptidoglycan complex biosynthesis: 2, 2
- superpathway of UDP-glucose-derived O-antigen building blocks biosynthesis: 2, 2
- D-galactose detoxification: 2, 2
- incomplete reductive TCA cycle: 2, 3
- L-threonine degradation I: 2, 2
- D-sorbitol degradation I: 2, 2
- methylphosphonate degradation II: 2, 1
- flavin biosynthesis II (archaea): 2, 2
- flavin biosynthesis IV (mammalian): 2, 1
- thiazole biosynthesis I (facultative anaerobic bacteria): 2, 4
- D-allose degradation: 2, 3
- pyruvate fermentation to butanol I: 2, 3
- dTDP-3-acetamido-3,6-dideoxy-alpha-D-glucose biosynthesis: 2, 2
- dTDP-3-acetamido-alpha-D-fucose biosynthesis: 2, 2
- dTDP-6-deoxy-alpha-D-allose biosynthesis: 2, 2
- dTDP-D-beta-fucofuranose biosynthesis: 2, 2
- dTDP-D-desosamine biosynthesis: 2, 2
- dTDP-D-ravidosamine and dTDP-4-acetyl-D-ravidosamine biosynthesis: 2, 2
- dTDP-L-megosamine biosynthesis: 2, 2
- dTDP-L-mycarose biosynthesis: 2, 2
- dTDP-N-acetylthomosamine biosynthesis: 2, 2
- dTDP-N-acetylviosamine biosynthesis: 2, 2
- dTDP-alpha-D-mycaminose biosynthesis: 2, 2
- dTDP-beta-L-4-epi-vancosamine biosynthesis: 2, 2
- L-alanine degradation II (to D-lactate): 2, 2
- vancomycin resistance I: 2, 2
- L-isoleucine biosynthesis IV: 2, 4
- CMP-pseudaminate biosynthesis: 2, 2
- tetrahydrofolate biosynthesis: 2, 3
- purine deoxyribonucleosides degradation II: 2, 1
- ginsenoside degradation I: 2, 1
- pyrimidine ribonucleosides degradation: 2, 2
- L-phenylalanine biosynthesis I: 2, 1
- salinosporamide A biosynthesis: 2, 2
- CMP phosphorylation: 2, 2
- cardiolipin biosynthesis I: 2, 2
- 3-dehydroquinate biosynthesis II (archaea): 2, 4
- L-homoserine biosynthesis: 2, 4
- ectoine biosynthesis: 2, 4
- grixazone biosynthesis: 2, 4
- norspermidine biosynthesis: 2, 4
- L-asparagine degradation III (mammalian): 2, 2
- nitric oxide biosynthesis II (mammals): 2, 2
- ethanol degradation I: 2, 1
- pyruvate fermentation to ethanol I: 2, 1
- adenine and adenosine salvage I: 2, 2
- autoinducer AI-2 biosynthesis I: 2, 2
- autoinducer AI-2 biosynthesis II (Vibrio): 2, 2
- L-cysteine biosynthesis I: 2, 3
- L-valine biosynthesis: 2, 3
- pyruvate fermentation to isobutanol (engineered): 2, 3
- L-lysine fermentation to acetate and butanoate: 2, 3
- acetate and ATP formation from acetyl-CoA I: 2, 3
- gallate degradation III (anaerobic): 2, 3
- methanogenesis from acetate: 2, 3
- purine nucleobases degradation I (anaerobic): 2, 3
- pyruvate fermentation to acetate II: 2, 3
- pyruvate fermentation to acetate IV: 2, 3
- UDP-N,N'-diacetylbacillosamine biosynthesis: 2, 2
- palmitoleate biosynthesis I (from (5Z)-dodec-5-enoate): 2, 1
- palmitate biosynthesis I (animals and fungi): 2, 2
- fatty acid elongation -- saturated: 2, 2
- matairesinol biosynthesis: 2, 1
- cob(II)yrinate a,c-diamide biosynthesis II (late cobalt incorporation): 2, 1
- octanoyl-[acyl-carrier protein] biosynthesis (mitochondria, yeast): 2, 2
- 8-amino-7-oxononanoate biosynthesis I: 2, 1
- L-ornithine degradation II (Stickland reaction): 2, 2
- glutaminyl-tRNAgln biosynthesis via transamidation: 2, 4
- alpha-diglucosyldiacylglycerol biosynthesis: 2, 2
- queuosine biosynthesis: 2, 2
- nickel cofactor biosynthesis: 2, 2
- fructan biosynthesis: 2, 1
- L-proline biosynthesis II (from arginine): 2, 2
- 4-amino-2-methyl-5-diphosphomethylpyrimidine biosynthesis: 2, 2
- hydroxymethylpyrimidine salvage: 2, 1
- L-cysteine biosynthesis IX (Trichomonas vaginalis): 2, 2
- L-serine biosynthesis I: 2, 2
- thiamine salvage II: 2, 2
- thiamine diphosphate biosynthesis IV (eukaryotes): 2, 2
- tetrapyrrole biosynthesis II (from glycine): 2, 2
- chitin biosynthesis: 2, 2
- coenzyme A biosynthesis II (eukaryotic): 2, 2
- peptidoglycan maturation (meso-diaminopimelate containing): 2, 4
- formaldehyde oxidation VII (THF pathway): 2, 1
- naphthalene degradation (anaerobic): 1, 4
- hydrogen sulfide biosynthesis II (mammalian): 1, 1
- L-lactaldehyde degradation (anaerobic): 1, 1
- pyruvate fermentation to lactate: 1, 1
- 3,6-anhydro-alpha-L-galactopyranose degradation: 1, 2
- 4-deoxy-L-threo-hex-4-enopyranuronate degradation: 1, 2
- D-galacturonate degradation I: 1, 2
- D-glucosaminate degradation: 1, 2
- Entner-Doudoroff shunt: 1, 2
- CMP-3-deoxy-D-manno-octulosonate biosynthesis: 1, 2
- CMP-8-amino-3,8-dideoxy-D-manno-octulosonate biosynthesis: 1, 2
- adenosine nucleotides degradation II: 1, 2
- L-tryptophan degradation IV (via indole-3-lactate): 1, 1
- L-tryptophan degradation XIII (Stickland reaction): 1, 1
- adenosine nucleotides degradation I: 1, 1
- bacimethrin and bacimethrin pyrophosphate biosynthesis: 1, 1
- L-serine biosynthesis II: 1, 1
- [2Fe-2S] iron-sulfur cluster biosynthesis: 1, 1
- 4-hydroxybenzoate biosynthesis I (eukaryotes): 1, 1
- L-tyrosine degradation V (Stickland reaction): 1, 1
- L-methionine salvage from L-homocysteine: 1, 1
- 3,8-divinyl-chlorophyllide a biosynthesis II (anaerobic): 1, 1
- heme b biosynthesis II (anaerobic): 1, 1
- guanine and guanosine salvage II: 1, 1
- 6-hydroxymethyl-dihydropterin diphosphate biosynthesis I: 1, 1
- 6-hydroxymethyl-dihydropterin diphosphate biosynthesis IV (Plasmodium): 1, 1
- drosopterin and aurodrosopterin biosynthesis: 1, 1
- erythro-tetrahydrobiopterin biosynthesis I: 1, 1
- erythro-tetrahydrobiopterin biosynthesis II: 1, 1
- preQ0 biosynthesis: 1, 1
- tetrahydromonapterin biosynthesis: 1, 1
- threo-tetrahydrobiopterin biosynthesis: 1, 1
- (3R)-linalool biosynthesis: 1, 1
- (3S)-linalool biosynthesis: 1, 1
- geranyl diphosphate biosynthesis: 1, 1
- ipsdienol biosynthesis: 1, 1
- linalool biosynthesis I: 1, 1
- mono-trans, poly-cis decaprenyl phosphate biosynthesis: 1, 1
- viridicatumtoxin biosynthesis: 1, 1
- methylglyoxal degradation I: 1, 1
- glycine betaine degradation II (mammalian): 1, 1
- glycine biosynthesis I: 1, 1
- photorespiration: 1, 1
- muropeptide degradation: 1, 1
- ethylene glycol degradation: 1, 1
- glycerol degradation I: 1, 1
- L-glutamate biosynthesis III: 1, 1
- nitrate reduction V (assimilatory): 1, 1
- nitrate reduction VI (assimilatory): 1, 1
- L-glutamate biosynthesis IV: 1, 2
- ammonia assimilation cycle I: 1, 2
- chitin degradation I (archaea): 1, 2
- trehalose degradation II (cytosolic): 1, 4
- trehalose degradation IV: 1, 4
- Escherichia coli serotype O86 O-antigen biosynthesis: 1, 1
- Escherichia coli serotype O9a O-antigen biosynthesis: 1, 1
- enterobacterial common antigen biosynthesis: 1, 1
- glycolate and glyoxylate degradation I: 1, 1
- anhydromuropeptides recycling II: 1, 2
- C4 photosynthetic carbon assimilation cycle, NADP-ME type: 1, 1
- CO2 fixation into oxaloacetate (anaplerotic): 1, 1
- cyanate degradation: 1, 1
- aminopropylcadaverine biosynthesis: 1, 1
- O-antigen building blocks biosynthesis (E. coli): 1, 1
- UDP-alpha-D-galactofuranose biosynthesis: 1, 1
- protein O-[N-acetyl]-glucosylation: 1, 2
- guanosine nucleotides degradation III: 1, 2
- anaerobic energy metabolism (invertebrates, mitochondrial): 1, 1
- pyruvate fermentation to propanoate I: 1, 1
- superpathway of glyoxylate cycle and fatty acid degradation: 1, 1
- D-serine degradation: 1, 1
- L-cysteine degradation II: 1, 1
- L-serine degradation: 1, 1
- L-tryptophan degradation II (via pyruvate): 1, 1
- felinine and 3-methyl-3-sulfanylbutan-1-ol biosynthesis: 1, 1
- glutathione-mediated detoxification I: 1, 1
- L-cysteine biosynthesis III (from L-homocysteine): 1, 1
- L-methionine degradation II: 1, 1
- hypoglycin biosynthesis: 1, 1
- mannitol cycle: 1, 1
- sucrose degradation VII (sucrose 3-dehydrogenase): 1, 1
- methyl phomopsenoate biosynthesis: 1, 1
- carbon tetrachloride degradation II: 1, 1
- L-alanine biosynthesis III: 1, 1
- molybdenum cofactor biosynthesis: 1, 1
- tRNA-uridine 2-thiolation (cytoplasmic): 1, 1
- tRNA-uridine 2-thiolation (mammalian mitochondria): 1, 1
- tRNA-uridine 2-thiolation (thermophilic bacteria): 1, 1
- pyridoxal 5'-phosphate biosynthesis I: 1, 3
- DIBOA-glucoside biosynthesis: 1, 1
- polymyxin resistance: 1, 1
- nicotinate degradation III: 1, 2
- CMP-diacetamido-8-epilegionaminic acid biosynthesis: 1, 1
- superpathway of UDP-N-acetylglucosamine-derived O-antigen building blocks biosynthesis: 1, 1
- phosphatidate metabolism, as a signaling molecule: 1, 1
- guanosine deoxyribonucleotides de novo biosynthesis I: 1, 1
- guanosine deoxyribonucleotides de novo biosynthesis II: 1, 1
- glucose degradation (oxidative): 1, 1
- xylitol degradation: 1, 1
- N6-L-threonylcarbamoyladenosine37-modified tRNA biosynthesis: 1, 1
- pyrimidine ribonucleosides salvage II: 1, 1
- UTP and CTP dephosphorylation I: 1, 1
- UTP and CTP dephosphorylation II: 1, 1
- L-phenylalanine biosynthesis II: 1, 1
- L-tyrosine biosynthesis I: 1, 1
- L-tyrosine biosynthesis II: 1, 1
- L-tyrosine biosynthesis III: 1, 1
- bacilysin biosynthesis: 1, 1
- tunicamycin biosynthesis: 1, 1
- dhurrin degradation: 1, 1
- lactose degradation III: 1, 1
- L-asparagine degradation I: 1, 1
- superpathway of L-aspartate and L-asparagine biosynthesis: 1, 1
- L-asparagine biosynthesis II: 1, 1
- 4-hydroxy-2(1H)-quinolone biosynthesis: 1, 3
- acridone alkaloid biosynthesis: 1, 3
- superpathway of dTDP-glucose-derived O-antigen building blocks biosynthesis: 1, 2
- melibiose degradation: 1, 1
- trehalose degradation VI (periplasmic): 1, 1
- acetaldehyde biosynthesis I: 1, 1
- chitin degradation to ethanol: 1, 1
- ethanol degradation II: 1, 1
- pyruvate fermentation to ethanol II: 1, 1
- L-alanine biosynthesis I: 1, 3
- L-alanine degradation I: 1, 3
- L-alanine degradation IV: 1, 1
- L-alanine biosynthesis II: 1, 1
- L-alanine degradation III: 1, 1
- L-arginine degradation III (arginine decarboxylase/agmatinase pathway): 1, 1
- putrescine biosynthesis I: 1, 1
- putrescine biosynthesis IV: 1, 1
- (aminomethyl)phosphonate degradation: 1, 1
- adenine and adenosine salvage II: 1, 1
- glyphosate degradation III: 1, 1
- adenine and adenosine salvage V: 1, 1
- L-ornithine biosynthesis I: 1, 1
- L-homocysteine biosynthesis: 1, 2
- pyruvate fermentation to (R)-acetoin I: 1, 2
- pyruvate fermentation to (R)-acetoin II: 1, 2
- pyruvate fermentation to (S)-acetoin: 1, 2
- glycine degradation (Stickland reaction): 1, 2
- protein N-glycosylation (bacterial): 1, 2
- protein O-glycosylation (Neisseria): 1, 2
- 2-hydroxypenta-2,4-dienoate degradation: 1, 1
- L-threonine degradation IV: 1, 1
- triethylamine degradation: 1, 1
- UDP-N-acetyl-alpha-D-fucosamine biosynthesis: 1, 1
- UDP-N-acetyl-alpha-D-quinovosamine biosynthesis: 1, 1
- 2-oxoisovalerate decarboxylation to isobutanoyl-CoA: 1, 1
- D-serine metabolism: 1, 2
- toluene degradation to benzoyl-CoA (anaerobic): 1, 1
- trans-4-hydroxy-L-proline degradation I: 1, 1
- triclosan resistance: 1, 1
- cis-vaccenate biosynthesis: 1, 1
- peptidoglycan biosynthesis IV (Enterococcus faecium): 1, 1
- fatty acid biosynthesis initiation II: 1, 1
- superpathway of fatty acid biosynthesis initiation (E. coli): 1, 1
- methanogenesis from trimethylamine: 1, 1
- NADH repair: 1, 1
- pyruvate decarboxylation to acetyl CoA: 1, 1
- gondoate biosynthesis (anaerobic): 1, 1
- candicidin biosynthesis: 1, 2
- justicidin B biosynthesis: 1, 1
- fatty acid biosynthesis (plant mitochondria): 1, 1
- mupirocin biosynthesis: 1, 1
- peptidoglycan biosynthesis V (beta-lactam resistance): 1, 3
- L-glutamate degradation VII (to butanoate): 1, 2
- isopropanol biosynthesis (engineered): 1, 2
- pyruvate fermentation to acetate I: 1, 2
- pyruvate fermentation to acetate III: 1, 2
- pyruvate fermentation to acetate VI: 1, 2
- pyruvate fermentation to acetate VII: 1, 2
- pyruvate fermentation to acetone: 1, 2
- pyruvate fermentation to butanoate: 1, 2
- pyruvate fermentation to hexanol (engineered): 1, 2
- reductive monocarboxylic acid cycle: 1, 2
- methanogenesis from dimethylamine: 1, 1
- cellulose and hemicellulose degradation (cellulolosome): 1, 3
- methanofuran biosynthesis: 1, 2
- thioredoxin pathway: 1, 2
- 3-dehydroquinate biosynthesis I: 1, 1
- gallate biosynthesis: 1, 1
- quinate degradation I: 1, 1
- quinate degradation II: 1, 1
- biotin biosynthesis from 8-amino-7-oxononanoate I: 1, 1
- biotin biosynthesis from 8-amino-7-oxononanoate II: 1, 1
- 2-oxoglutarate decarboxylation to succinyl-CoA: 1, 1
- acetan biosynthesis: 1, 1
- xanthan biosynthesis: 1, 1
- juvenile hormone III biosynthesis I: 1, 2
- 2-aminoethylphosphonate degradation II: 1, 1
- sulfur reduction III: 1, 2
- glutathione-mediated detoxification II: 1, 4
- L-selenocysteine biosynthesis I (bacteria): 1, 1
- L-selenocysteine biosynthesis II (archaea and eukaryotes): 1, 1
- gamma-glutamyl cycle: 1, 1
- glutathione degradation (DUG pathway - yeast): 1, 1
- methanogenesis from methylamine: 1, 1
- cis-zeatin biosynthesis: 1, 1
- indole-3-acetate activation I: 1, 1
- L-valine degradation I: 1, 1
- L-homomethionine biosynthesis: 1, 1
- L-leucine degradation I: 1, 1
- peptidoglycan cross-bridge biosynthesis II (E. faecium): 1, 1
- L-lysine biosynthesis IV: 1, 3
- L-lysine degradation II (L-pipecolate pathway): 1, 3
- L-lysine degradation V: 1, 3
- L-lysine degradation XI (mammalian): 1, 3
- fructose degradation: 1, 1
- ginsenoside degradation III: 1, 1
- ATP biosynthesis: 1, 4
- adenosylcobalamin salvage from cobalamin: 1, 1
- cobalamin salvage (eukaryotic): 1, 1
- L-asparagine biosynthesis I: 1, 1
- methylglyoxal degradation IV: 1, 6
- methylglyoxal degradation V: 1, 6
- retinol biosynthesis: 1, 1
- the visual cycle I (vertebrates): 1, 1
- phosalacine biosynthesis: 1, 1
- phosphinothricin tripeptide biosynthesis: 1, 1
- L-phenylalanine degradation IV (mammalian, via side chain): 1, 1
- L-phenylalanine degradation VI (Stickland reaction): 1, 1
- jasmonoyl-L-isoleucine inactivation: 1, 2
- L-isoleucine degradation I: 1, 1
- toxoflavin biosynthesis: 1, 1
- ribose phosphorylation: 1, 1
- 5,6-dimethylbenzimidazole biosynthesis I (aerobic): 1, 1
- roseoflavin biosynthesis: 1, 1
- 6-methylpretetramide biosynthesis: 1, 1
- oleandomycin activation/inactivation: 1, 4
- dissimilatory sulfate reduction I (to hydrogen sufide)): 1, 2
- superpathway of tetrathionate reduction (Salmonella typhimurium): 1, 2
- superpathway of thiosulfate metabolism (Desulfovibrio sulfodismutans): 1, 2
- xanthine and xanthosine salvage: 1, 1
- (R)-cysteate degradation: 1, 1
- coenzyme M biosynthesis I: 1, 1
- pyrimidine nucleobases salvage I: 1, 1
- di-trans,poly-cis-undecaprenyl phosphate biosynthesis: 1, 2
- UDP-alpha-D-glucuronate biosynthesis (from UDP-glucose): 1, 1
- UDP-alpha-D-galactose biosynthesis: 1, 1
- colanic acid building blocks biosynthesis: 1, 1
- UDP-N-acetyl-D-galactosamine biosynthesis I: 1, 1
- NAD biosynthesis from 2-amino-3-carboxymuconate semialdehyde: 1, 1
- sucrose degradation V (sucrose alpha-glucosidase): 1, 1
- L-arginine degradation VI (arginase 2 pathway): 1, 1
- pyridoxal 5'-phosphate salvage II (plants): 1, 1
- (S)-propane-1,2-diol degradation: 1, 1
- PRPP biosynthesis: 1, 1
- L-threonine degradation V: 1, 1
- thiamine diphosphate biosynthesis III (Staphylococcus): 1, 1
- thiamine salvage III: 1, 1
- L-phenylalanine biosynthesis III (cytosolic, plants): 1, 1
- D-galactosamine and N-acetyl-D-galactosamine degradation: 1, 4
- N-acetyl-D-galactosamine degradation: 1, 4
- galactitol degradation: 1, 4
- glycogen biosynthesis III (from alpha-maltose 1-phosphate): 1, 1
- glycogen degradation II: 1, 1
- starch degradation III: 1, 1
- starch degradation V: 1, 1
- streptomycin biosynthesis: 1, 1
- cardiolipin biosynthesis II: 1, 1
- cardiolipin biosynthesis III: 1, 1
- phosphatidylglycerol biosynthesis I (plastidic): 1, 1
- phosphatidylglycerol biosynthesis II (non-plastidic): 1, 1
- sulfoacetaldehyde degradation I: 1, 1
- sulfolactate degradation II: 1, 1
- 1,5-anhydrofructose degradation: 1, 1
- D-sorbitol biosynthesis I: 1, 1
- GDP-mannose biosynthesis: 1, 1
- formaldehyde oxidation I: 1, 1
- sucrose biosynthesis III: 1, 1
- spermidine biosynthesis I: 1, 1
- methylgallate degradation: 1, 1
- protocatechuate degradation I (meta-cleavage pathway): 1, 1
- syringate degradation: 1, 1
- D-cycloserine biosynthesis: 1, 1
- L-cysteine biosynthesis VII (from S-sulfo-L-cysteine): 1, 1
- seleno-amino acid biosynthesis (plants): 1, 1
- L-citrulline degradation: 1, 1
- homocysteine and cysteine interconversion: 1, 2
- 2'-deoxymugineic acid phytosiderophore biosynthesis: 1, 1
- L-methionine degradation I (to L-homocysteine): 1, 1
- S-adenosyl-L-methionine biosynthesis: 1, 1
- ethylene biosynthesis I (plants): 1, 1
- aliphatic glucosinolate biosynthesis, side chain elongation cycle: 1, 1
- N-acetylneuraminate and N-acetylmannosamine degradation I: 1, 2
- peptidoglycan biosynthesis I (meso-diaminopimelate containing): 1, 1
- L-histidine degradation II: 1, 1
- S-methyl-5'-thioadenosine degradation I: 1, 1
- S-methyl-5'-thioadenosine degradation IV: 1, 1
- L-histidine degradation III: 1, 1
- 3-hydroxy-L-homotyrosine biosynthesis: 1, 1
- leukotriene biosynthesis: 1, 1